Cardiolipin Biosynthesis CL(15:1(9Z)/15:1(9Z)/15:1(9Z)/25:1(11Z)) (PW012224)

Organism: Saccharomyces cerevisiae S288C
Source: YMDB

Reactions of these enzymes among the pathway's metabolites
1. PA(15:1(9Z)/15:1(9Z)) + Hydrogen Ion + Cytidine triphosphate => Pyrophosphate + CDP-DG(15:1(9Z)/15:1(9Z)); enzyme: Phosphatidate cytidylyltransferase (CDS1), Phosphatidate cytidylyltransferase, mitochondrial (TAM41)
2. CDP-DG(15:1(9Z)/15:1(9Z)) + Glycerol 3-phosphate => PGP(15:1(9Z)/15:1(9Z)) + Hydrogen Ion + Cytidine monophosphate; enzyme: CDP-diacylglycerol--glycerol-3-phosphate 3-phosphatidyltransferase (PGS1)
3. PGP(15:1(9Z)/15:1(9Z)) + Water => Phosphate + PG(15:1(9Z)/15:1(9Z)); enzyme: Phosphatidylglycerophosphatase GEP4, mitochondrial (GEP4)
4. PG(15:1(9Z)/15:1(9Z)) + CDP-DG(15:1(9Z)/25:1(11Z)) => Cytidine monophosphate + Hydrogen Ion + CL(15:1(9Z)/15:1(9Z)/15:1(9Z)/25:1(11Z)); enzyme: Cardiolipin synthase (CRD1)
5. CL(15:1(9Z)/15:1(9Z)/15:1(9Z)/25:1(11Z)) => 1-MLCL(0:0/15:1(9Z)/15:1(9Z)/15:1(9Z)); enzyme: Cld1p (N1P9W4)
6. 2-MLCL(15:1(9Z)/15:1(9Z)/15:1(9Z)/0:0) => CL(15:1(9Z)/15:1(9Z)/15:1(9Z)/25:1(11Z)); enzyme: Taz1p (N1NWI7)

Proteins
Probable 1-acyl-sn-glycerol-3-phosphate acyltransferase (SLC1, YDL052C, P33333); Glycerol-3-phosphate O-acyltransferase 1 (GPT1, YBL011W, P32784); Glycerol-3-phosphate O-acyltransferase 2 (GPT2, YKR067W, P36148); Lysophospholipid acyltransferase (ALE1, YOR175C, Q08548); CDP-diacylglycerol--glycerol-3-phosphate 3-phosphatidyltransferase (PGS1, YCL004W, P25578); Phosphatidate cytidylyltransferase (CDS1, YBR029C, P38221); Cardiolipin synthase (CRD1, YDL142C, Q07560); Lipase 5 (TGL5, YOR081C, Q12043); Lipase 4 (TGL4, YKR089C, P36165); Phosphatidylglycerophosphatase GEP4, mitochondrial (GEP4, YHR100C, P38812); Taz1p (N1NWI7); Cld1p (N1P9W4); Mitochondrial distribution and morphology protein 35 (MDM35, YKL053C-A, O60200); Mitochondrial distribution and morphology protein 10 (MDM10, YAL010C, P18409); Maintenance of mitochondrial morphology protein 1 (MMM1, YLL006W, P41800); Mitochondrial distribution and morphology protein 34 (MDM34, YGL219C, P53083); Phosphatidate cytidylyltransferase, mitochondrial (TAM41, YGR046W, P53230); Protein UPS1, mitochondrial (UPS1, YLR193C, Q05776); Lysophosphatidic acid:oleoyl-CoA acyltransferase 1 (LOA1, YPR139C, Q06508); Mitochondrial distribution and morphology protein 12 (MDM12, YOL009C, Q92328)

Metabolites
Coenzyme A; Glycerol 3-phosphate; Pyrophosphate; LPA(16:0/0:0); Cytidine triphosphate; Palmityl-CoA; Dihydroxyacetone phosphate; Cytidine monophosphate; NADPH; NADP; hexadec-2-enoyl-CoA; palmitoyl-CoA; hydron; water; phosphate; PA(16:0/16:1(9Z)); CL(15:1(9Z)/15:1(9Z)/15:1(9Z)/25:1(11Z)); 1-MLCL(0:0/15:1(9Z)/15:1(9Z)/15:1(9Z)); 2-MLCL(15:1(9Z)/15:1(9Z)/15:1(9Z)/0:0); CDP-DG(15:1(9Z)/15:1(9Z)); CDP-DG(15:1(9Z)/25:1(11Z)); PA(15:1(9Z)/15:1(9Z)); PGP(15:1(9Z)/15:1(9Z)); PG(15:1(9Z)/15:1(9Z)); Glycerone phosphate